Pathway: Nicotinate and nicotinamide metabolism - Pseudoalteromonas sp. CuT4-3
KEGG pathway pscu00760
Organism: Pseudoalteromonas sp. CuT4-3 (Prokaryotes > Bacteria > other Gammaproteobacteria > Pseudoalteromonas)
Genes are placed on KEGG's reference pathway by orthology. The organism may not use every step.
Only part of this genome's gene assignments is listed here.
Class: Metabolism > Metabolism of cofactors and vitamins

Reactions
Deamino-NAD+ => Nicotinate D-ribonucleotide. Deamino-NAD+ + H2O <=> AMP + Nicotinate D-ribonucleotide (R03004, EC 3.6.1.9). Catalysed by nucleoside triphosphate diphosphatase: mazG (VOI46_12380).
NAD+ => Nicotinamide D-ribonucleotide. NAD+ + H2O <=> AMP + Nicotinamide D-ribonucleotide (R00103, EC 3.6.1.9). Catalysed by nucleoside triphosphate diphosphatase: mazG.
